AGORA 1.03 Streptococcus mitis NCTC 12261: Butanoate metabolism
Organism: Streptococcus mitis NCTC 12261
4 reactions and 6 genes.

reaction | equation | compartment | EC | gene rule | PMID
acetolactate decarboxylase | (S)-2-Acetolactate + H+ → (R)-Acetoin + CO2 | cytosol | 4.1.1.5 | g.510.peg.1259 | -
acetoin dehydrogenase | (R)-Acetoin + NAD+ → Diacetyl + H+ + NADH | cytosol | 1.1.1.303 | g.510.peg.475 | -
acetoin dehydrogenase complex | (R)-Acetoin + CoA + NAD+ ⇌ acetaldehyde + Acetyl-CoA + H+ + NADH | cytosol | - | g.510.peg.637 and g.510.peg.459 and g.510.peg.360 and g.510.peg.807 | -
R R butanediol dehydrogenase | R R 2 3 Butanediol + NAD+ ⇌ (R)-Acetoin + H+ + NADH | cytosol | 1.1.1.4 | g.510.peg.475 | -

Genes: g.510.peg.1259, g.510.peg.475, g.510.peg.637, g.510.peg.459, g.510.peg.360, g.510.peg.807